Arginine and proline metabolism in Bifidobacterium lemurum
Subsystem of 1603886.0 (lanl/friendlyNets), a genome-scale metabolic model of Bifidobacterium lemurum. It holds 18 reactions and 10 genes.
The model file names no subsystems; reactions are grouped by the subsystem or pathway that their identifiers have in BiGG, VMH, KEGG or MetaCyc, so a group may be only a fragment of its pathway.

- 2-Oxoglutarate + N-Acetylornithine <=> 2-Acetamido-5-oxopentanoate + L-Glutamate in the cytosol. N2-Acetyl-L-ornithine:2-oxoglutarate aminotransferase (EC 2.6.1.11), encoded by QOL33723.1.
- L-Glutamate + ATP => L-Glutamyl 5-phosphate + ADP in the cytosol. ATP:L-glutamate 5-phosphotransferase (EC 2.7.2.11), encoded by QOL34822.1.
- NADPH + H+ + L-Glutamyl 5-phosphate => L-Glutamate5-semialdehyde + NADP + Phosphate in the cytosol. L-glutamate-5-semialdehyde:NADP+ 5-oxidoreductase (phosphorylating) (EC 1.2.1.41), encoded by QOL33743.1.
- L-Glutamate5-semialdehyde => H2O + H+ + 1-Pyrroline-5-carboxylate in the cytosol. L-glutamate 5-semialdehyde dehydratase (spontaneous), no gene assigned.
- NADP + L-Proline <=> 1-Pyrroline-5-carboxylate + NADPH + 2 H+ in the cytosol. L-Proline:NADP+ 5-oxidoreductase (EC 1.5.1.2), encoded by QOL34177.1.
- NAD + L-Proline <=> NADH + 2 H+ + 1-Pyrroline-5-carboxylate in the cytosol. L-Proline:NAD+ 5-oxidoreductase (EC 1.5.1.2), encoded by QOL34177.1.
- Acetyl-CoA + L-Glutamate => N-Acetyl-L-glutamate + CoA + H+ in the cytosol. Acetyl-CoA:L-glutamate N-acetyltransferase (EC 2.3.1.1), encoded by QOL33721.1.
- N-Acetylornithine + L-Glutamate <=> Ornithine + N-Acetyl-L-glutamate in the cytosol. N2-Acetyl-L-ornithine:L-glutamate N-acetyltransferase (EC 2.3.1.35), encoded by QOL33721.1.
- H2O + N-Acetylornithine <=> Acetate + Ornithine in the cytosol. N2-Acetyl-L-ornithine amidohydrolase (EC 3.5.1.14, 3.5.1.16), encoded by QOL33705.1.
- N-Acetyl-L-citrulline + H2O <=> Acetate + Citrulline in the cytosol. N-acetyl-L-citrulline amidohydrolase (EC 3.5.1.16), encoded by QOL33705.1.
- Ornithine + Carbamoylphosphate => Phosphate + H+ + Citrulline in the cytosol. Carbamoyl-phosphate:L-ornithine carbamoyltransferase (EC 2.1.3.3), encoded by QOL33724.1.
- Ornithine + H+ => CO2 + Putrescine in the cytosol. L-ornithine carboxy-lyase (putrescine-forming) (EC 4.1.1.17), no gene assigned.
- NADPH + H+ + Putrescine + L-Aspartate4-semialdehyde => H2O + NADP + (2S)-2-amino-5-[(3-aminopropyl)amino]pentanoate in the cytosol. carboxyspermidine:NADP+ oxidoreductase (EC 1.5.1.-, 1.5.1.43), no gene assigned.
- (2S)-2-amino-5-[(3-aminopropyl)amino]pentanoate + H+ => CO2 + Spermidine in the cytosol. carboxyspermidine carboxy-lyase (spermidine-forming) (EC 4.1.1.-, 4.1.1.96), no gene assigned.
- ATP + N-Acetyl-L-glutamate <=> n-acetylglutamyl-phosphate + ADP in the cytosol. ATP:N-acetyl-L-glutamate 5-phosphotransferase (EC 2.7.2.8), encoded by QOL33722.1.
- NADPH + H+ + n-acetylglutamyl-phosphate => NADP + Phosphate + 2-Acetamido-5-oxopentanoate in the cytosol. N-acetyl-L-glutamate-5-semialdehyde:NADP+ 5-oxidoreductase (phosphrylating) (EC 1.2.1.38), encoded by QOL33720.1.
- 4-Aminobutanal + H2O + NADP => GABA + NADPH + 2 H+ in the cytosol. 4-Aminobutyraldehyde:NAD+ oxidoreductase (EC 1.2.1.3), encoded by QOL33598.1.
- H2O + NAD + 4-Aminobutanal => NADH + 2 H+ + GABA in the cytosol. 4-aminobutanal:NAD+ 1-oxidoreductase (EC 1.2.1.-, 1.2.1.19, 1.2.1.3), encoded by QOL33598.1.

Genes: QOL34822.1, QOL33721.1, QOL33723.1, QOL33722.1, QOL34177.1, QOL33705.1, QOL33598.1, QOL33743.1, QOL33720.1, QOL33724.1